mitomodels (opencobra/cobratoolbox): genome-scale metabolic model of Homo sapiens
File mitomodels.mat in the GitHub repository opencobra/cobratoolbox.

The model has 1166 reactions, 1034 metabolites and 460 genes. Metabolites by compartment: mitochondrion 754, cytosol 271, endoplasmic reticulum 3, peroxisome 3, extracellular space 2, lysosome 1.

Subsystems (reactions, genes):
- Fatty acid oxidation: 338, 43
- Transport, mitochondrial: 307, 33
- Unassigned: 47, 50
- Eicosanoid metabolism: 42, 24
- Valine, leucine, and isoleucine metabolism: 35, 36
- Nucleotide interconversion: 31, 16
- R group synthesis: 30, 0
- Bile acid synthesis: 26, 9
- Glycine, serine, alanine and threonine metabolism: 19, 12
- Arginine and Proline Metabolism: 17, 9
- Urea cycle: 17, 13
- Folate metabolism: 17, 7
- Vitamin D metabolism: 16, 3
- Ubiquinone synthesis: 14, 4
- Tryptophan metabolism: 12, 18
- Citric acid cycle: 12, 23
- Glutamate metabolism: 11, 14
- Methionine and cysteine metabolism: 10, 4
- Pyruvate metabolism: 10, 15
- Oxidative phosphorylation: 9, 99
- Lysine metabolism: 8, 8
- Glycerophospholipid metabolism: 8, 8
- C5-branched dibasic acid metabolism: 8, 3
- Exchange/demand reaction: 7, 1
- Miscellaneous: 7, 8
- Steroid metabolism: 7, 4
- CoA synthesis: 7, 7
- Androgen and estrogen synthesis and metabolism: 7, 5
- Propanoate metabolism: 6, 14
- Pyrimidine synthesis: 6, 4
- Arachidonic acid metabolism: 6, 6
- Glycolysis/gluconeogenesis: 5, 12
- Alanine and aspartate metabolism: 5, 5
- Biotin metabolism: 5, 2
- Heme synthesis: 4, 2
- Transport, peroxisomal: 4, 1
- Cholesterol metabolism: 4, 4
- Fatty acid synthesis: 4, 2
- Butanoate metabolism: 3, 9
- beta-Alanine metabolism: 3, 9
- Limonene and pinene degradation: 3, 6
- Pyrimidine catabolism: 3, 2
- Glyoxylate and dicarboxylate metabolism: 3, 6
- Glutathione metabolism: 3, 4
- NAD metabolism: 3, 2
- ROS detoxification: 2, 2
- Transport, endoplasmic reticular: 2, 0
- Purine catabolism: 2, 8
- Phosphatidylinositol phosphate metabolism: 2, 3
- Vitamin B12 metabolism: 1, 1
- Vitamin C metabolism: 1, 3
- Triacylglycerol synthesis: 1, 4
- Histidine metabolism: 1, 3
- Phenylalanine metabolism: 1, 2
- Thiamine metabolism: 1, 0
- Tyrosine metabolism: 1, 2
- CoA catabolism: 1, 4
- Transport, extracellular: 1, 0